Pathway: Thiamine metabolism - Sinorhizobium meliloti RMO17
KEGG pathway smer00730
Organism: Sinorhizobium meliloti RMO17 (Prokaryotes > Bacteria > Alphaproteobacteria > Sinorhizobium)
Derived from the reference map by orthology, which does not show that the pathway is active here.
Class: Metabolism > Metabolism of cofactors and vitamins

## Thiamine biosynthesis, prokaryotes, AIR (+ DXP/glycine) => TMP/TPP (module M00895, partly present)
1) Sulfur-carrier protein => Adenylyl-[sulfur-carrier protein]. Reaction R07459. No gene is listed for this step.
2) Adenylyl-[sulfur-carrier protein] => Thiocarboxy-[sulfur-carrier protein]. Reaction R07461. No gene is listed for this step.
3) New starting compound: Glycine => Iminoglycine. Glycine + Oxygen <=> Iminoglycine + Hydrogen peroxide (R07463, EC 1.4.3.19). Catalysed by glycine oxidase: DU99_25930, DU99_27595.
4) 1-Deoxy-D-xylulose 5-phosphate + Iminoglycine + Thiocarboxy-[sulfur-carrier protein] => 2-[(2R,5Z)-2-Carboxy-4-methylthiazol-5(2H)-ylidene]ethyl phosphate. 1-Deoxy-D-xylulose 5-phosphate + Iminoglycine + Thiocarboxy-[sulfur-carrier protein] <=> 2-[(2R,5Z)-2-Carboxy-4-methylthiazol-5(2H)-ylidene]ethyl phosphate + Sulfur-carrier protein + 2 H2O (R10247, EC 2.8.1.10). Catalysed by thiazole synthase: DU99_25920.
5) 2-[(2R,5Z)-2-Carboxy-4-methylthiazol-5(2H)-ylidene]ethyl phosphate => 2-(2-Carboxy-4-methylthiazol-5-yl)ethyl phosphate. Reaction R09977. No gene is listed for this step.
6) New starting compound: Aminoimidazole ribotide => 4-Amino-2-methyl-5-(phosphooxymethyl)pyrimidine. Aminoimidazole ribotide + S-Adenosyl-L-methionine <=> 4-Amino-2-methyl-5-(phosphooxymethyl)pyrimidine + 5'-Deoxyadenosine + L-Methionine + Formate + CO (R03472, EC 4.1.99.17). Catalysed by phosphomethylpyrimidine synthase: DU99_25935.
7) 4-Amino-2-methyl-5-(phosphooxymethyl)pyrimidine => 4-Amino-5-hydroxymethyl-2-methylpyrimidine diphosphate. ATP + 4-Amino-2-methyl-5-(phosphooxymethyl)pyrimidine <=> ADP + 4-Amino-5-hydroxymethyl-2-methylpyrimidine diphosphate (R04509, EC 2.7.4.7). Catalysed by hydroxymethylpyrimidine/phosphomethylpyrimidine kinase: DU99_27985.
8) 4-Amino-5-hydroxymethyl-2-methylpyrimidine diphosphate + 2-(2-Carboxy-4-methylthiazol-5-yl)ethyl phosphate => Thiamin monophosphate. 4-Amino-5-hydroxymethyl-2-methylpyrimidine diphosphate + 2-(2-Carboxy-4-methylthiazol-5-yl)ethyl phosphate <=> Thiamin monophosphate + Diphosphate + CO2 (R10712, EC 2.5.1.3). Catalysed by thiamine-phosphate pyrophosphorylase: DU99_15380, DU99_25915.
9) Thiamin monophosphate => Thiamin diphosphate. Reaction R00617. No gene is listed for this step.

## Thiamine salvage pathway, HMP/HET => TMP (module M00899, partly present)
1) 5-(2-Hydroxyethyl)-4-methylthiazole => 4-Methyl-5-(2-phosphooxyethyl)thiazole. Reaction R04448. No gene is listed for this step.
2) New starting compound: 4-Amino-5-hydroxymethyl-2-methylpyrimidine => 4-Amino-2-methyl-5-(phosphooxymethyl)pyrimidine. ATP + 4-Amino-5-hydroxymethyl-2-methylpyrimidine <=> ADP + 4-Amino-2-methyl-5-(phosphooxymethyl)pyrimidine (R03471, EC 2.7.1.49). Catalysed by hydroxymethylpyrimidine/phosphomethylpyrimidine kinase: DU99_27985.
3) 4-Amino-2-methyl-5-(phosphooxymethyl)pyrimidine => 4-Amino-5-hydroxymethyl-2-methylpyrimidine diphosphate. Reaction R04509 (DU99_27985), as in step 7 of module M00895.
4) 4-Amino-5-hydroxymethyl-2-methylpyrimidine diphosphate + 4-Methyl-5-(2-phosphooxyethyl)thiazole => Thiamin monophosphate. 4-Amino-5-hydroxymethyl-2-methylpyrimidine diphosphate + 4-Methyl-5-(2-phosphooxyethyl)thiazole <=> Diphosphate + Thiamin monophosphate (R03223, EC 2.5.1.3). Catalysed by thiamine-phosphate pyrophosphorylase: DU99_15380, DU99_25915.

## Further reactions
* Thiamine => Thiamin diphosphate. ATP + Thiamine <=> AMP + Thiamin diphosphate (R00619, EC 2.7.6.2). Catalysed by thiamine pyrophosphokinase: DU99_17545.
* Thiamin diphosphate => Thiamin triphosphate. Thiamin diphosphate + ADP <=> Thiamin triphosphate + AMP (R11319, EC 2.7.4.3). Catalysed by adenylate kinase: DU99_07195.
* D-Glyceraldehyde 3-phosphate + Pyruvate => 1-Deoxy-D-xylulose 5-phosphate. Pyruvate + D-Glyceraldehyde 3-phosphate <=> 1-Deoxy-D-xylulose 5-phosphate + CO2 (R05636, EC 2.2.1.7). Catalysed by 1-deoxy-D-xylulose-5-phosphate synthase: DU99_04540.
* [Enzyme]-cysteine + L-Cysteine => [Enzyme]-S-sulfanylcysteine. [Enzyme]-cysteine + L-Cysteine <=> [Enzyme]-S-sulfanylcysteine + L-Alanine (R07460, EC 2.8.1.7). Catalysed by cysteine desulfurase: DU99_09510.
